One subsystem of Path2Models BMID000000142632, a genome-scale metabolic model of Haemophilus influenzae (strain R2846 / 12): 2 reactions and 2 genes.
The model assigns no subsystems; reactions are grouped by the KEGG pathway of their KEGG reaction, so a group may be only a fragment of its pathway. Arrows are two-way because the pipeline did not curate directions.

reaction | equation | compartment | EC | gene rule | PMID
L-Phenylalanine:2-oxoglutarate aminotransferase | 2-oxoglutarate + L-phenylalanine <=> keto-phenylpyruvate + L-glutamate | intracellular | 2.6.1.1, 2.6.1.24, 2.6.1.42, 2.6.1.5, 2.6.1.57, 2.6.1.58, 2.6.1.60, 2.6.1.7, 2.6.1.9 | R2846_0109 or R2846_1176 | -
L-phenylalanine:pyruvate aminotransferase | pyruvate + L-phenylalanine <=> keto-phenylpyruvate + L-alanine zwitterion | intracellular | 2.6.1.58 | R2846_0109 or R2846_1176 | -

Genes: R2846_0109, R2846_1176

Subsystem: Tropane, piperidine and pyridine alkaloid biosynthesis